One subsystem of Path2Models BMID000000141758, a genome-scale metabolic model of Bradyrhizobium sp. (strain BTAi1 / ATCC BAA-1182): 64 reactions and 173 genes.
The model assigns no subsystems; reactions are grouped by the KEGG pathway of their KEGG reaction, so a group may be only a fragment of its pathway. Arrows are two-way because the pipeline did not curate directions.

1. L-Glutamate:ammonia ligase (ADP-forming), EC 6.3.1.2
   H(+) + L-glutamine zwitterion + ADP + phosphate ⇌ NH4(+) + ATP + L-glutamate  (intracellular)
   Genes: BBta_0878 or BBta_1945 or BBta_3191 or BBta_4311 or BBta_4581 or BBta_3570 or MetaCyc_GJBR_4119_MONOMER or MetaCyc_GJBR_844_MONOMER or MetaCyc_GJBR_1864_MONOMER or MetaCyc_GJBR_3034_MONOMER or MetaCyc_GJBR_4118_MONOMER or MetaCyc_GJBR_4375_MONOMER

2. L-glutamate:NAD+ oxidoreductase (deaminating), EC 1.4.1.2, 1.4.1.3, 1.4.1.4
   H2O + NAD(+) + L-glutamate ⇌ H(+) + NADH(2-) + NH4(+) + 2-oxoglutarate  (intracellular)
   Genes: BBta_2839 or BBta_1248 or BBta_1370 or BBta_1371 or BBta_1801 or BBta_6036

3. L-Glutamate:NADP+ oxidoreductase (deaminating), EC 1.4.1.13, 1.4.1.2, 1.4.1.3, 1.4.1.4
   H2O + NADP(+) + L-glutamate ⇌ H(+) + NH4(+) + 2-oxoglutarate + NADPH  (intracellular)
   Genes: BBta_2839 or BBta_1248 or BBta_1370 or BBta_1371 or BBta_1801 or BBta_6036 or MetaCyc_GJBR_2698_MONOMER or MetaCyc_GJBR_7188_MONOMER or MetaCyc_GJBR_1861_MONOMER or MetaCyc_GJBR_1862_MONOMER or MetaCyc_GJBR_1863_MONOMER or MetaCyc_GJBR_6047_MONOMER

4. N2-Acetyl-L-ornithine:2-oxoglutarate aminotransferase, EC 2.6.1.11
   2-oxoglutarate + N(2)-acetyl-L-ornithine zwitterion ⇌ 2-acetamido-5-oxopentanoate + L-glutamate  (intracellular)
   Genes: BBta_0759 or BBta_4143 or MetaCyc_GJBR_726_MONOMER or MetaCyc_GJBR_3960_MONOMER

5. N-acetyl-L-glutamate-5-semialdehyde:NADP+ 5-oxidoreductase (phosphrylating), EC 1.2.1.38
   H(+) + N-acetyl-L-gamma-glutamyl phosphate(3-) + NADPH ⇌ 2-acetamido-5-oxopentanoate + NADP(+) + phosphate  (intracellular)
   Genes: BBta_1151 or BBta_3983 or MetaCyc_GJBR_1108_MONOMER or MetaCyc_GJBR_3804_MONOMER

6. (S)-1-pyrroline-5-carboxylate:NADP+ oxidoreductase, EC 1.5.1.12
   2 H2O + (S)-1-pyrroline-5-carboxylate + NADP(+) ⇌ H(+) + NADPH + L-glutamate  (intracellular)
   Genes: BBta_6002 or MetaCyc_GJBR_5748_MONOMER

7. L-Glutamine amidohydrolase, EC 1.4.1.13, 1.4.7.1, 3.5.1.2, 3.5.1.38, 4.3.3.6, 6.3.5.4, 6.3.5.5
   H2O + L-glutamine zwitterion ⇌ NH4(+) + L-glutamate  (intracellular)
   Genes: BBta_3570 or BBta_0878 or BBta_1945 or BBta_3191 or BBta_4311 or BBta_4581 or MetaCyc_GJBR_7188_MONOMER or MetaCyc_GJBR_1861_MONOMER or MetaCyc_GJBR_1862_MONOMER or MetaCyc_GJBR_1863_MONOMER or MetaCyc_GJBR_3402_MONOMER or MetaCyc_GJBR_3529_MONOMER or MetaCyc_GJBR_5379_MONOMER or MetaCyc_GJBR_6047_MONOMER or MetaCyc_GJBR_6510_MONOMER or MetaCyc_GJBR_6519_MONOMER or MetaCyc_GJBR_6919_MONOMER

8. (S)-1-pyrroline-5-carboxylate:NAD+ oxidoreductase, EC 1.5.1.-, 1.5.1.12
   2 H2O + (S)-1-pyrroline-5-carboxylate + NAD(+) ⇌ H(+) + NADH(2-) + L-glutamate  (intracellular)
   Genes: BBta_6002

9. acetyl-CoA:L-glutamate N-acetyltransferase, EC 2.1.4.1, 2.3.1.1
   H(+) + CoA + N-acetyl-L-glutamate(2-) ⇌ acetyl-CoA(4-) + L-glutamate  (intracellular)
   Genes: BBta_7590 or MetaCyc_GJBR_7281_MONOMER

10. acetyl-CoA:putrescine N-acetyltransferase, EC 2.3.1.57
   H(+) + N-acetylputrescinium + CoA ⇌ putrescine + acetyl-CoA(4-)  (intracellular)
   Genes: BBta_6099 or MetaCyc_GJBR_5842_MONOMER

11. S-adenosylmethioninamine:putrescine 3-aminopropyltransferase, EC 2.5.1.16
   H(+) + spermidine(3+) + 5'-S-methyl-5'-thioadenosine ⇌ putrescine + S-adenosylmethioninaminium  (intracellular)
   Genes: BBta_1296 or BBta_3479 or BBta_7524 or MetaCyc_GJBR_1251_MONOMER or MetaCyc_GJBR_3312_MONOMER or MetaCyc_GJBR_7218_MONOMER

12. S-adenosylmethioninamine:spermidine 3-aminopropyltransferase, EC 2.5.1.16, 2.5.1.22
   H(+) + 5'-S-methyl-5'-thioadenosine + spermine(4+) ⇌ spermidine(3+) + S-adenosylmethioninaminium  (intracellular)
   Genes: BBta_1296 or BBta_3479 or BBta_7524

13. S-adenosyl-L-methionine carboxy-lyase [(5-deoxy-5-adenosyl)(3-aminopropyl)methylsulfonium-forming], EC 4.1.1.50
   H(+) + S-adenosyl-L-methionine ⇌ CO(2) + S-adenosylmethioninaminium  (intracellular)

14. Urea amidohydrolase, EC 3.5.1.5
   2 H(+) + urea + H2O ⇌ CO(2) + 2 NH4(+)  (intracellular)
   Genes: BBta_1961 or BBta_1962 or BBta_4442 or BBta_4443 or BBta_7009 or BBta_7011 or BBta_7012 or MetaCyc_GJBR_1880_MONOMER or MetaCyc_GJBR_1881_MONOMER or MetaCyc_GJBR_4238_MONOMER or MetaCyc_GJBR_4239_MONOMER or MetaCyc_GJBR_6725_MONOMER or MetaCyc_GJBR_6727_MONOMER or MetaCyc_GJBR_6728_MONOMER

15. L-Proline,2-oxoglutarate:oxygen oxidoreductase (4-hydroxylating), EC 1.14.11.-, 1.14.11.2, 1.14.11.29
   CO(2) + succinate(2-) + trans-4-hydroxy-L-proline zwitterion ⇌ L-proline + 2-oxoglutarate + dioxygen  (intracellular)
   Genes: BBta_1313

16. L-Ornithine:2-oxo-acid aminotransferase, EC 2.6.1.13
   L-ornithinium(1+) + 2-oxoglutarate ⇌ L-glutamic 5-semialdehyde zwitterion + L-glutamate  (intracellular)
   Genes: BBta_2975

17. L-Glutamate 5-semialdehyde:NAD+ oxidoreductase, EC 1.5.1.12
   H2O + L-glutamic 5-semialdehyde zwitterion + NAD(+) ⇌ 2 H(+) + NADH(2-) + L-glutamate  (intracellular)
   Genes: BBta_6002

18. N2-Acetyl-L-ornithine:L-glutamate N-acetyltransferase, EC 2.3.1.35
   L-ornithinium(1+) + N-acetyl-L-glutamate(2-) ⇌ N(2)-acetyl-L-ornithine zwitterion + L-glutamate  (intracellular)
   Genes: BBta_7590 or BBta_3717 or BBta_3889 or BBta_4285 or MetaCyc_GJBR_7281_MONOMER

19. N2-Acetyl-L-ornithine amidohydrolase, EC 3.5.1.14, 3.5.1.16
   H2O + N(2)-acetyl-L-ornithine zwitterion ⇌ L-ornithinium(1+) + acetate  (intracellular)
   Genes: BBta_3717 or BBta_3889 or BBta_4285 or BBta_7590 or MetaCyc_GJBR_3536_MONOMER or MetaCyc_GJBR_3541_MONOMER or MetaCyc_GJBR_3710_MONOMER or MetaCyc_GJBR_4095_MONOMER

20. L-Arginine amidinohydrolase, EC 3.5.3.1
   H2O + L-argininium(1+) ⇌ L-ornithinium(1+) + urea  (intracellular)
   Genes: BBta_5811 or MetaCyc_GJBR_5559_MONOMER

21. L-ornithine carboxy-lyase (putrescine-forming), EC 4.1.1.17
   H(+) + L-ornithinium(1+) ⇌ putrescine + CO(2)  (intracellular)
   Genes: BBta_1349 or BBta_3132 or MetaCyc_GJBR_1299_MONOMER or MetaCyc_GJBR_2977_MONOMER

22. urea-1-carboxylate amidohydrolase, EC 3.5.1.54
   3 H(+) + urea-1-carboxylate + H2O ⇌ 2 CO(2) + 2 NH4(+)  (intracellular)
   Genes: BBta_0724

23. N-Carbamoylsarcosine amidohydrolase, EC 3.5.1.59
   2 H(+) + N-carbamoylsarcosinate + H2O ⇌ CO(2) + NH4(+) + sarcosine  (intracellular)
   Genes: MetaCyc_GJBR_1086_MONOMER

24. N2-succinyl-L-arginine iminohydrolase (decarboxylating), EC 2.6.1.69, 3.5.3.23
   2 H(+) + N(2)-(3-carboxylatopropionyl)-L-arginine(1-) + 2 H2O ⇌ N(2)-succinyl-L-ornithinate(1-) + CO(2) + 2 NH4(+)  (intracellular)

25. L-arginine carboxy-lyase (agmatine-forming), EC 4.1.1.19
   H(+) + L-argininium(1+) ⇌ CO(2) + agmatinium(2+)  (intracellular)
   Genes: MetaCyc_GJBR_2977_MONOMER

26. Agmatine amidinohydrolase, EC 3.5.3.11
   H2O + agmatinium(2+) ⇌ urea + putrescine  (intracellular)
   Genes: BBta_0743 or MetaCyc_GJBR_711_MONOMER

27. N-Acetylputrescine acetylhydrolase, EC 3.5.1.62
   putrescine + acetate ⇌ N-acetylputrescinium + H2O  (intracellular)
   Genes: BBta_6099 or MetaCyc_GJBR_6218_MONOMER

28. N-Acetylputrescine:oxygen oxidoreductase(deaminating)(flavin-containing), EC 1.4.3.4
   H(+) + NH4(+) + 4-acetamidobutanal + hydrogen peroxide ⇌ H(+) + N-acetylputrescinium + H2O + dioxygen  (intracellular)
   Genes: BBta_0261 or BBta_2164 or BBta_2728 or MetaCyc_GJBR_1073_MONOMER or MetaCyc_GJBR_2074_MONOMER or MetaCyc_GJBR_2597_MONOMER

29. Urea:carbon-dioxide ligase (ADP-forming), EC 6.3.4.6
   H(+) + urea-1-carboxylate + ADP + phosphate ⇌ urea + ATP + bicarbonate  (intracellular)
   Genes: BBta_2438

30. ATP:carbamate phosphotransferase, EC 2.7.2.2
   2 H(+) + carbamoyl phosphate(2-) + ADP ⇌ CO(2) + NH4(+) + ATP  (intracellular)

31. 4-Guanidinobutanamide amidohydrolase, EC 3.5.1.4
   H2O + 4-guanidiniumylbutanamide(1+) ⇌ 4-guanidinobutanoic acid zwitterion + NH4(+)  (intracellular)
   Genes: BBta_0309 or BBta_1958 or BBta_2081 or BBta_2400 or BBta_2877 or BBta_3796 or BBta_4447 or BBta_5240 or BBta_6296 or BBta_7130 or MetaCyc_GJBR_1832_MONOMER or MetaCyc_GJBR_2850_MONOMER or MetaCyc_GJBR_4590_MONOMER or MetaCyc_GJBR_5876_MONOMER or MetaCyc_GJBR_6900_MONOMER or MetaCyc_GJBR_302_MONOMER or MetaCyc_GJBR_689_MONOMER or MetaCyc_GJBR_692_MONOMER or MetaCyc_GJBR_1877_MONOMER or MetaCyc_GJBR_1994_MONOMER or MetaCyc_GJBR_2445_MONOMER or MetaCyc_GJBR_2734_MONOMER or MetaCyc_GJBR_2791_MONOMER or MetaCyc_GJBR_3621_MONOMER or MetaCyc_GJBR_4243_MONOMER or MetaCyc_GJBR_5018_MONOMER or MetaCyc_GJBR_5038_MONOMER or MetaCyc_GJBR_6036_MONOMER or MetaCyc_GJBR_6843_MONOMER

32. Creatinine iminohydrolase, EC 3.5.4.1, 3.5.4.21
   H(+) + creatinine + H2O ⇌ NH4(+) + N-methylhydantoin  (intracellular)
   Genes: BBta_2105 or BBta_7204

33. N-Methylimidazolidine-2,4-dione amidohydrolase (ATP-hydrolysing), EC 3.5.2.14
   2 H(+) + N-carbamoylsarcosinate + ADP + phosphate ⇌ N-methylhydantoin + 2 H2O + ATP  (intracellular)
   Genes: BBta_4925 or BBta_4926 or BBta_5988 or BBta_5989 or MetaCyc_GJBR_4715_MONOMER or MetaCyc_GJBR_5734_MONOMER or MetaCyc_GJBR_5735_MONOMER

34. L-ornithine ammonia-lyase (cyclizing; L-proline-forming), EC 4.3.1.12
   L-ornithinium(1+) ⇌ L-proline + NH4(+)  (intracellular)

35. L-Proline:NAD+ 5-oxidoreductase, EC 1.5.1.2, 1.5.99.8
   H(+) + H(+) + NADH(2-) + (S)-1-pyrroline-5-carboxylate ⇌ L-proline + NAD(+)  (intracellular)
   Genes: BBta_1743 or BBta_6002

36. trans-4-Hydroxy-L-proline:NAD+ 5-oxidoreductase, EC 1.5.1.12, 1.5.1.2
   H(+) + H(+) + NADH(2-) + 1-pyrroline-3-hydroxy-5-carboxylate ⇌ NAD(+) + trans-4-hydroxy-L-proline zwitterion  (intracellular)
   Genes: BBta_1743

37. trans-4-Hydroxy-L-proline:NADP+ 5-oxidoreductase, EC 1.5.1.12, 1.5.1.2
   H(+) + H(+) + NADPH + 1-pyrroline-3-hydroxy-5-carboxylate ⇌ NADP(+) + trans-4-hydroxy-L-proline zwitterion  (intracellular)
   Genes: BBta_1743

38. trans-4-Hydroxy-L-proline:(acceptor) oxidoreductase, EC 1.5.-.-, 1.5.1.12, 1.5.99.8
   H(+) + FADH2 + 1-pyrroline-3-hydroxy-5-carboxylate ⇌ trans-4-hydroxy-L-proline zwitterion + FAD  (intracellular)
   Genes: BBta_1743

39. L-Proline:NADP+ 5-oxidoreductase, EC 1.5.1.2
   2 H(+) + (S)-1-pyrroline-5-carboxylate + NADPH ⇌ L-proline + NADP(+)  (intracellular)
   Genes: BBta_1743 or BBta_6002 or MetaCyc_GJBR_1671_MONOMER

40. L-1-Pyrroline-3-hydroxy-5-carboxylate:NADP+ oxidoreductase, EC 1.5.1.12
   2 H2O + NADP(+) + 1-pyrroline-3-hydroxy-5-carboxylate ⇌ H(+) + 4-hydroxy-L-glutamate(1-) + NADPH  (intracellular)
   Genes: BBta_6002

41. L-1-Pyrroline-3-hydroxy-5-carboxylate:NAD+ oxidoreductase, EC 1.5.1.-, 1.5.1.12
   2 H2O + NAD(+) + 1-pyrroline-3-hydroxy-5-carboxylate ⇌ H(+) + NADH(2-) + 4-hydroxy-L-glutamate(1-)  (intracellular)
   Genes: BBta_6002 or MetaCyc_GJBR_5748_MONOMER

42. L-erythro-4-Hydroxyglutamate:NAD+ oxidoreductase, EC 1.5.1.12, 1.5.99.8
   H2O + L-4-hydroxyglutamate semialdehyde + NAD(+) ⇌ 2 H(+) + NADH(2-) + 4-hydroxy-L-glutamate(1-)  (intracellular)
   Genes: BBta_6002

43. L-erythro-4-hydroxyglutamate:2-oxoglutarate aminotransferase, EC 2.6.1.1, 2.6.1.23
   2-oxoglutarate + 4-hydroxy-L-glutamate(1-) ⇌ L-glutamate + D-4-hydroxy-2-oxoglutarate  (intracellular)
   Genes: BBta_1248 or BBta_1801 or BBta_1647

44. D-Aspartate:2-oxoglutarate aminotransferase, EC 2.6.1.21
   4-hydroxy-L-glutamate(1-) + oxaloacetate ⇌ D-4-hydroxy-2-oxoglutarate + D-aspartate(1-)  (intracellular)
   Genes: BBta_1647 or BBta_1248 or BBta_1801

45. D-4-Hydroxy-2-oxoglutarate glyoxylate-lyase, EC 4.1.1.3, 4.1.2.14, 4.1.3.16
   pyruvate + glyoxylate ⇌ D-4-hydroxy-2-oxoglutarate  (intracellular)
   Genes: BBta_2126

46. ATP:L-glutamate 5-phosphotransferase, EC 2.7.2.11
   ATP + L-glutamate ⇌ L-gamma-glutamyl phosphate(2-) + ADP  (intracellular)
   Genes: BBta_0422 or MetaCyc_GJBR_408_MONOMER

47. L-glutamate-5-semialdehyde:NADP+ 5-oxidoreductase (phosphorylating), EC 1.2.1.41
   H(+) + L-gamma-glutamyl phosphate(2-) + NADPH ⇌ L-glutamic 5-semialdehyde zwitterion + NADP(+) + phosphate  (intracellular)
   Genes: BBta_0419 or MetaCyc_GJBR_405_MONOMER

48. R03314
   H(+) + H2O + (S)-1-pyrroline-5-carboxylate ⇌ L-glutamic 5-semialdehyde zwitterion  (intracellular)

49. 4-Aminobutyraldehyde:NAD+ oxidoreductase, EC 1.2.1.3
   H2O + 4-ammoniobutanal + NADP(+) ⇌ 2 H(+) + 4-aminobutanoate + NADPH  (intracellular)
   Genes: BBta_1249 or BBta_1974 or BBta_2411 or BBta_2831 or BBta_3841 or BBta_6489 or BBta_6715 or BBta_7827

50. 4-aminobutanal:NAD+ 1-oxidoreductase, EC 1.2.1.-, 1.2.1.19, 1.2.1.3
   H2O + 4-ammoniobutanal + NAD(+) ⇌ 2 H(+) + NADH(2-) + 4-aminobutanoate  (intracellular)
   Genes: BBta_1249 or BBta_1974 or BBta_2411 or BBta_2831 or BBta_3841 or BBta_6489 or BBta_6715 or BBta_7827

51. N4-Acetylaminobutanal:NAD+ oxidoreductase, EC 1.2.1.3
   2 H(+) + NADH(2-) + 4-acetamidobutanoate ⇌ 4-acetamidobutanal + H2O + NAD(+)  (intracellular)
   Genes: BBta_1249 or BBta_1974 or BBta_2411 or BBta_2831 or BBta_3841 or BBta_6489 or BBta_6715 or BBta_7827 or MetaCyc_GJBR_1938_MONOMER or MetaCyc_GJBR_3669_MONOMER or MetaCyc_GJBR_4617_MONOMER or MetaCyc_GJBR_4906_MONOMER or MetaCyc_GJBR_6439_MONOMER or MetaCyc_GJBR_7544_MONOMER or MetaCyc_GJBR_1204_MONOMER or MetaCyc_GJBR_1891_MONOMER or MetaCyc_GJBR_2305_MONOMER or MetaCyc_GJBR_2796_MONOMER or MetaCyc_GJBR_6223_MONOMER or MetaCyc_GJBR_7503_MONOMER

52. N2-(D-1-carboxyethyl)-L-arginine:NAD+ oxidoreductase (L-arginine-forming), EC 1.5.1.11
   H2O + D-octopine dizwitterion + NAD(+) ⇌ H(+) + NADH(2-) + pyruvate + L-argininium(1+)  (intracellular)
   Genes: MetaCyc_GJBR_605_MONOMER

53. 2-(Nomega-L-arginino)succinate arginine-lyase (fumarate-forming), EC 4.3.2.1
   L-argininium(1+) + fumarate(2-) ⇌ (N(omega)-L-arginino)succinate(1-)  (intracellular)
   Genes: BBta_1145 or MetaCyc_GJBR_1102_MONOMER

54. L-Citrulline:L-aspartate ligase (AMP-forming), EC 6.3.4.5
   H(+) + diphosphate(3-) + AMP + (N(omega)-L-arginino)succinate(1-) ⇌ L-citrulline zwitterion + ATP + L-aspartate(1-)  (intracellular)
   Genes: BBta_0238 or MetaCyc_GJBR_231_MONOMER

55. N-acetyl-L-citrulline amidohydrolase, EC 3.5.1.16, 3.5.1.-
   H2O + N-acetyl-L-citrullinate ⇌ L-citrulline zwitterion + acetate  (intracellular)
   Genes: BBta_3717 or BBta_3889 or BBta_4285 or MetaCyc_GJBR_3536_MONOMER or MetaCyc_GJBR_3541_MONOMER or MetaCyc_GJBR_3710_MONOMER or MetaCyc_GJBR_4095_MONOMER

56. Carbamoyl-phosphate:L-ornithine carbamoyltransferase, EC 2.1.3.3
   H(+) + L-citrulline zwitterion + phosphate ⇌ L-ornithinium(1+) + carbamoyl phosphate(2-)  (intracellular)
   Genes: MetaCyc_GJBR_26_MONOMER or MetaCyc_GJBR_727_MONOMER

57. N2-(D-1,3-dicarboxypropyl)-L-arginine:NADP+ oxidoreductase (L-arginine-forming), EC 1.5.1.19
   H2O + D-nopalinate(1-) + NADP(+) ⇌ H(+) + 2-oxoglutarate + NADPH + L-argininium(1+)  (intracellular)
   Genes: MetaCyc_GJBR_605_MONOMER

58. N2-succinyl-L-ornithine:2-oxoglutarate 5-aminotransferase, EC 2.6.1.81
   N(2)-succinyl-L-ornithinate(1-) + 2-oxoglutarate ⇌ N-succinyl-L-glutamic 5-semialdehyde(2-) + L-glutamate  (intracellular)
   Genes: MetaCyc_GJBR_726_MONOMER

59. N-succinyl-L-glutamate amidohydrolase, EC 3.5.1.96
   succinate(2-) + L-glutamate ⇌ N-(3-carboxylatopropanoyl)-L-glutamate(3-) + H2O  (intracellular)
   Genes: MetaCyc_GJBR_7351_MONOMER

60. N-succinyl-L-glutamate 5-semialdehyde:NAD+ oxidoreductase, EC 1.2.1.71
   2 H(+) + NADH(2-) + N-(3-carboxylatopropanoyl)-L-glutamate(3-) ⇌ N-succinyl-L-glutamic 5-semialdehyde(2-) + H2O + NAD(+)  (intracellular)
   Genes: MetaCyc_GJBR_1938_MONOMER or MetaCyc_GJBR_3669_MONOMER or MetaCyc_GJBR_4617_MONOMER or MetaCyc_GJBR_4906_MONOMER or MetaCyc_GJBR_6439_MONOMER or MetaCyc_GJBR_7544_MONOMER

61. L-proline:(acceptor) oxidoreductase, EC 1.5.99.8
   H(+) + AH2 + (S)-1-pyrroline-5-carboxylate ⇌ L-proline + an oxidized electron acceptor  (intracellular)
   Genes: BBta_6002 or BBta_1743

62. R00135, EC 3.4.11.5
   H2O + a peptide ⇌ L-proline + a peptide  (intracellular)
   Genes: BBta_1192 or BBta_5020 or BBta_5500 or BBta_6305

63. ATP:N-acetyl-L-glutamate 5-phosphotransferase, EC 2.7.2.8
   ATP + N-acetyl-L-glutamate(2-) ⇌ N-acetyl-L-gamma-glutamyl phosphate(3-) + ADP  (intracellular)
   Genes: BBta_7329 or MetaCyc_GJBR_7033_MONOMER

64. Creatinine amidohydrolase, EC 3.5.2.10
   creatinine + H2O ⇌ creatine zwitterion  (intracellular)
   Genes: BBta_1271 or BBta_7483

Subsystem: Arginine and proline metabolism